One subsystem of akk_GCF_023516715.1 (Zhangjyfree/fast-mic-manuscript), a genome-scale metabolic model of an organism or community that the file does not name: 16 reactions and 4 genes.

- 2-Oxoglutarate + L-Aspartate <=> Oxaloacetate + L-Glutamate in the cytosol. L-Aspartate:2-oxoglutarate aminotransferase (EC 2.6.1.1, 2.6.1.57, 2.6.1.27), encoded by NZ_JAMGSI010000001_1_1162 or NZ_JAMGSI010000001_1_394 or NZ_JAMGSI010000001_1_607.
- 2-Oxoglutarate + L-Tryptophan <=> L-Glutamate + Indolepyruvate in the cytosol. L-Tryptophan:2-oxoglutarate aminotransferase (EC 2.6.1.1, 2.6.1.57, 2.6.1.27), encoded by NZ_JAMGSI010000001_1_1162 or NZ_JAMGSI010000001_1_394 or NZ_JAMGSI010000001_1_607.
- 2-Oxoglutarate + L-Phenylalanine <=> L-Glutamate + Phenylpyruvate in the cytosol. L-Phenylalanine:2-oxoglutarate aminotransferase (EC 2.6.1.1, 2.6.1.57, 2.6.1.27), encoded by NZ_JAMGSI010000001_1_1162 or NZ_JAMGSI010000001_1_394 or NZ_JAMGSI010000001_1_607.
- 2-Oxoglutarate + L-Tyrosine <=> L-Glutamate + p-hydroxyphenylpyruvate in the cytosol. L-Tyrosine:2-oxoglutarate aminotransferase (EC 2.6.1.1, 2.6.1.57, 2.6.1.27), encoded by NZ_JAMGSI010000001_1_1162 or NZ_JAMGSI010000001_1_394 or NZ_JAMGSI010000001_1_607.
- 2-Oxoglutarate + L-Cysteine <=> L-Glutamate + Mercaptopyruvate in the cytosol. L-Cysteine:2-oxoglutarate aminotransferase (EC 2.6.1.1, 2.6.1.57, 2.6.1.27), encoded by NZ_JAMGSI010000001_1_1162 or NZ_JAMGSI010000001_1_394 or NZ_JAMGSI010000001_1_607.
- 2-Oxoglutarate + L-Cysteate <=> L-Glutamate + 3-Sulfopyruvate in the cytosol. L-Cysteate:2-oxoglutarate aminotransferase (EC 2.6.1.1, 2.6.1.57, 2.6.1.27), encoded by NZ_JAMGSI010000001_1_1162 or NZ_JAMGSI010000001_1_394 or NZ_JAMGSI010000001_1_607.
- 2-Oxoglutarate + 3-Sulfinoalanine <=> L-Glutamate + 3-Sulfinopyruvate in the cytosol. 3-Sulfino-L-alanine:2-oxoglutarate aminotransferase (EC 2.6.1.1, 2.6.1.57, 2.6.1.27), encoded by NZ_JAMGSI010000001_1_1162 or NZ_JAMGSI010000001_1_394 or NZ_JAMGSI010000001_1_607.
- 2-Oxoglutarate + 5-Hydroxy-L-tryptophan <=> L-Glutamate + 5-Hydroxyindolepyruvate in the cytosol. 5-Hydroxy-L-tryptophan:2-oxoglutarate aminotransferase (EC 2.6.1.1, 2.6.1.57, 2.6.1.27), encoded by NZ_JAMGSI010000001_1_1162 or NZ_JAMGSI010000001_1_394 or NZ_JAMGSI010000001_1_607.
- 2-Oxoglutarate + (2S,4R)-2-amino-4-hydroxypentanedioate <=> L-Glutamate + (2R)-2-hydroxy-4-oxopentanedioate in the cytosol. L-erythro-4-Hydroxyglutamate:2-oxoglutarate aminotransferase (EC 2.6.1.1, 2.6.1.57, 2.6.1.27), encoded by NZ_JAMGSI010000001_1_1162 or NZ_JAMGSI010000001_1_394 or NZ_JAMGSI010000001_1_607.
- NAD + HPL <=> H+ + NADH + p-hydroxyphenylpyruvate in the cytosol. 4-hydroxyphenyllactate:NAD+ oxidoreductase (EC 1.1.1.110), encoded by NZ_JAMGSI010000002_1_529.
- NAD + (R)-3-(4-Hydroxyphenyl)lactate <=> H+ + NADH + p-hydroxyphenylpyruvate in the cytosol. (R)-3-(4-hydroxyphenyl)lactate:NAD+ 2-oxidoreductase (EC 1.1.1.110), encoded by NZ_JAMGSI010000002_1_529.
- NADP + HPL <=> H+ + NADPH + p-hydroxyphenylpyruvate in the cytosol. 4-Hydroxyphenyllactate:NADP+ oxidoreductase (EC 1.1.1.110), encoded by NZ_JAMGSI010000002_1_529.
- NADP + (R)-3-(4-Hydroxyphenyl)lactate <=> H+ + NADPH + p-hydroxyphenylpyruvate in the cytosol. (R)-3-(4-hydroxyphenyl)lactate:NADP+ 2-oxidoreductase (EC 1.1.1.110), encoded by NZ_JAMGSI010000002_1_529.
- NAD + PLCT <=> H+ + NADH + Phenylpyruvate in the cytosol. Phenyllactate:NAD+ oxidoreductase (EC 1.1.1.110), encoded by NZ_JAMGSI010000002_1_529.
- NADP + PLCT <=> H+ + NADPH + Phenylpyruvate in the cytosol. Phenyllactate:NADP+ oxidoreductase (EC 1.1.1.110), encoded by NZ_JAMGSI010000002_1_529.
- NAD + Indolelactate <=> H+ + NADH + Indolepyruvate in the cytosol. Indolelactate:NAD+ oxidoreductase (EC 1.1.1.110), encoded by NZ_JAMGSI010000002_1_529.

Genes: NZ_JAMGSI010000001_1_1162, NZ_JAMGSI010000001_1_394, NZ_JAMGSI010000001_1_607, NZ_JAMGSI010000002_1_529

Subsystem: L-tryptophan degradation IV (via indole-3-lactate)